Reactions with no subsystem in Acinetobacter sp. NIPH 284 (part 2 of 2)
Subsystem of 1217704.0 (lanl/friendlyNets), a genome-scale metabolic model of Acinetobacter sp. NIPH 284. It holds 324 reactions and 206 genes.

reaction | equation | compartment | EC | gene rule | PMID
rxn12636_c0: methionyl aminopeptidase | met-L-ala-L + H2O + H+ <=> L-Alanine + L-Methionine | cytosol | - | ENW81579.1 or ENW80440.1 or ENW82313.1 or ENW79396.1 | -
rxn11251_c0: UDP-N-acetylmuramate-alanine ligase | ATP + L-Alanine + UDP-MurNAc => H2O + ADP + Phosphate + UDP-N-acetylmuramoyl-L-alanine | cytosol | - | - | -
rxn12635_c0: aminopeptidase | Gly-Met + H2O <=> Glycine + L-Methionine | cytosol | 3.4.13.18 | ENW81579.1 or ENW80440.1 or ENW82313.1 or ENW79396.1 | -
rxn12845_c0: Gly-Leu aminopeptidase | Gly-Leu + H2O <=> Glycine + L-Leucine | cytosol | 3.4.11.2 | ENW81579.1 or ENW80440.1 or ENW82313.1 or ENW79396.1 | -
rxn12645_c0: methionyl aminopeptidase | gly-asn-L + H2O <=> Glycine + L-Asparagine | cytosol | - | ENW81579.1 or ENW80440.1 or ENW82313.1 or ENW79396.1 | -
rxn09240_c0: Sulfate adenyltransferase | GTP + Sulfate + H2O + ATP => GDP + APS + Phosphate + PPi + H+ | cytosol | - | ENW83836.1 and ENW83837.1 | -
rxn05256_c0: AMP,sulfite:thioredoxin-disulfide oxidoreductase(adenosine-5'-phosphosulfate-forming) | APS + trdrd => AMP + H+ + Sulfite + trdox | cytosol | 1.8.4.10 | ENW80166.1 | -
rxn09069_c0: phosphoadenylyl-sulfate reductase (glutaredoxin) | 3-phosphoadenylylsulfate + glutaredoxin (reduced) <=> Adenosine 3-5-bisphosphate + H+ + Sulfite + glutaredoxin (oxidized) | cytosol | 1.8.4.8 | ENW78492.1 | -
rxn00137_c0: Adenosine 3',5'-bisphosphate 3'-phosphohydrolase | Adenosine 3-5-bisphosphate + H2O => Phosphate + AMP | cytosol | 3.1.3.7 | ENW81546.1 | -
rxn09234_c0: ribonucleoside-diphosphate reductase (UDP) (glutaredoxin) | glutaredoxin (reduced) + UDP <=> glutaredoxin (oxidized) + H2O + dUDP | cytosol | - | ENW78492.1 | -
rxn09232_c0: ribonucleoside-diphosphate reductase (GDP) (glutaredoxin) | GDP + glutaredoxin (reduced) <=> H2O + dGDP + glutaredoxin (oxidized) | cytosol | - | ENW78492.1 | -
rxn07438_c0: peptide-methionine:thioredoxin-disulfide S-oxidoreductase | Peptide-L-methionine + H2O + trdox <=> Peptide-L-methionine (R)-S-oxide + trdrd | cytosol | 1.8.4.12 | ENW81499.1 | -
rxn05733_c0: O3-acetyl-L-serine:thiosulfate 2-amino-2-carboxyethyltransferase (reducing, L-cysteine-forming) | H2S2O3 + trdrd + O-Acetyl-L-serine => Acetate + Sulfite + trdox + H+ + L-Cysteine | cytosol | 2.5.1.47, 2.5.1.49 | ENW79436.1 | -
rxn09296_c0: hydrogen peroxide reductase (thioredoxin) | H2O2 + trdrd => 2 H2O + trdox | cytosol | 1.11.1.- | ENW84183.1 or ENW80473.1 | -
rxn10126_c0: succinate dehyrdogenase | FADH2 + Ubiquinone-8 => FAD + H+ + Ubiquinol-8 | cytosol | - | ENW80094.1 or ENW80095.1 | -
rxn08137_c0: P1,P5-bis(5'-adenosyl)pentaphosphate nucleotidohydrolase (ATP-forming) | Bis(5'-adenosyl) pentaphosphate + H2O <=> ATP + ADP | cytosol | 3.6.1.61 | ENW80326.1 | -
rxn11944_c0: Methyltransferase | S-Adenosyl-L-methionine + Tetrahydropteroyltri-L-glutamate => S-Adenosyl-homocysteine + 5-Methyltetrahydropteroyltri-L-glutamate + H+ | cytosol | 2.1.1.- | ENW82381.1 | -
rxn08296_c0: diacylglycerol kinase (n-C14:1) | 1,2-Diacyl-sn-glycerol ditetradec-7-enoyl + ATP => 1,2-ditetradec-7-enoyl-sn-glycerol 3-phosphate + ADP | cytosol | 2.7.1.107 | ENW84010.1 | -
rxn08308_c0: CDP-diacylglycerol synthetase (n-C14:1) | CTP + 1,2-ditetradec-7-enoyl-sn-glycerol 3-phosphate => CDP-1,2-ditetradec-7-enoylglycerol + PPi + H+ | cytosol | 2.7.7.41 | ENW82450.1 | -
rxn10254_c0: anteisoheptadecanoyl-Diacylglycerol kinase | 1,2-Dianteisoheptadecanoyl-sn-glycerol + ATP <=> 1,2-dianteisoheptadecanoyl-sn-glycerol 3-phosphate + ADP | cytosol | 2.7.1.107 | ENW84010.1 | -
rxn10221_c0: anteisoheptadecanoyl-phosphatidate cytidylyltransferase | CTP + 1,2-dianteisoheptadecanoyl-sn-glycerol 3-phosphate => PPi + H+ + CDP-1,2-dianteisoheptadecanoylglycerol | cytosol | 2.7.7.41 | ENW82450.1 | -
rxn05434_c0: 6-methyl-trans-oct-2-enoyl-ACP:NAD+ oxidoreductase (A-specific) | 6-methyl-trans-oct-2-enoyl-ACP + NADH + H+ => 6-methyl-octanoyl-ACP + NAD | cytosol | 1.3.1.0 | ENW79185.1 | -
rxn05386_c0: 5-methyl-3-hydroxy-hexanoyl-ACP hydro-lyase | 5-methyl-3-hydroxy-hexanoyl-ACP <=> 5-methyl-trans-hex-2-enoyl-ACP + H2O | cytosol | 4.2.1.0 | ENW82444.1 | -
rxn05439_c0: 5-methyl-trans-hex-2-enoyl-ACP:NAD+ oxidoreductase (A-specific) | NADH + H+ + 5-methyl-trans-hex-2-enoyl-ACP => 5-methyl-hexanoyl-ACP + NAD | cytosol | 1.3.1.0 | ENW79185.1 | -
rxn08471_c0: FMNH2-dependent monooxygenase (sulfoacetate) | FMNH2 + Sulfoacetate + O2 => Glyoxalate + FMN + H2O + H+ + Sulfite | cytosol | - | ENW78876.1 | -
rxn05734_c0: aldehyde dehydrogenase (glyoxylate, NAD) | H2O + NAD + Glyoxalate <=> Oxalate + NADH + 2 H+ | cytosol | - | ENW80157.1 or ENW79619.1 or ENW79962.1 or ENW79979.1 | -
rxn23589_c0: RXN-13329 | NH3 + Glyoxalate => H2O + Iminoglycine | cytosol | - | - | -
rxn05390_c0: 7-methyl-3-hydroxy-octanoyl-ACP hydro-lyase | 7-methyl-3-hydroxy-octanoyl-ACP <=> H2O + 7-methyl-trans-oct-2-enoyl-ACP | cytosol | 4.2.1.0 | ENW82444.1 | -
rxn05440_c0: 7-methyl-trans-oct-2-enoyl-ACP:NAD+ oxidoreductase (A-specific) | NADH + 7-methyl-trans-oct-2-enoyl-ACP + H+ => NAD + 7-methyl-octanoyl-ACP | cytosol | 1.3.1.0 | ENW79185.1 | -
rxn05437_c0: 12-methyl-trans-tetra-dec-2-enoyl-ACP:NAD+ oxidoreductase (A-specific) | 12-methyl-trans-tetra-dec-2-enoyl-ACP + NADH + H+ => 12-methyl-tetra-decanoyl-ACP + NAD | cytosol | 1.3.1.0 | ENW79185.1 | -
rxn03264_c0: ATP:L-selenomethione S-adenosyltransferase | Selenomethionine + H2O + ATP => Se-Adenosylselenomethionine + Phosphate + PPi + H+ | cytosol | 2.5.1.6 | ENW82600.1 | -
rxn00264_c0: (S)-Malate:oxygen oxidoreductase | O2 + L-Malate => H2O2 + Oxaloacetate | cytosol | 1.1.3.3 | ENW83406.1 | -
rxn10060_c0: NAD kinase (dTTP) | TTP + NAD => dTDP + NADP + H+ | cytosol | 2.7.1.23 | ENW82487.1 | -
rxn10307_c0: palmitoyl-lipoteichoic acid synthesis (n=24), linked, N-acetylglucosamine substituted | Palmitoyllipoteichoic acid (n=24), linked, unsubstituted + 24 UDP-N-acetylglucosamine <=> Palmitoyllipoteichoic acid (n=24), linked, N-acetyl-D-glucosamine + 24 UDP | cytosol | 2.7.8.- | ENW78843.1 | -
rxn12638_c0: methionyl aminopeptidase | gly-pro-L + H2O => Glycine + L-Proline | cytosol | - | ENW81579.1 or ENW80440.1 or ENW82313.1 or ENW79396.1 | -
rxn13741_c0: proline oxidase | L-Proline + Ubiquinone-8 => H+ + 1-Pyrroline-5-carboxylate + Ubiquinol-8 | cytosol | 1.5.1.2 | ENW82609.1 | -
rxn05248_c0: FACOAL150(anteiso) | fa4 + ATP + CoA => PPi + AMP + fa4coa | cytosol | 6.2.1.3 | ENW79414.1 | -
rxn08078_c0: N-Acetyl-D-glucosamine(anhydrous)N-Acetylmuramyl-tetrapeptide beta -1,4-N-acetylglucosaminidase | N-Acetyl-D-glucosamine(anhydrous)N-Acetylmuramyl-tetrapeptide + H2O <=> N-Acetyl-D-glucosamine + 1,6-anhydrous-N-Acetylmuramyl-tetrapeptide | cytosol | - | ENW84973.1 | -
rxn08124_c0: anhydrous-N-Acetylmuramyl-tetrapeptide amidase | H2O + 1,6-anhydrous-N-Acetylmuramyl-tetrapeptide <=> L-alanine-D-glutamate-meso-2,6-diaminoheptanedioate-D-alanine + 1,6-anhydrous-N-Acetylmuramate | cytosol | - | ENW78861.1 | -
rxn09360_c0: UDP-N-acetylmuramate:L-alanyl-gamma-D-glutamyl-meso-diaminopimelate-D-alanine ligase | UDP-MurNAc + L-alanine-D-glutamate-meso-2,6-diaminoheptanedioate-D-alanine + ATP => UDP-N-acetylmuramoyl-L-alanyl-D-gamma-glutamyl-meso-2,6-diaminopimelate-D-alanine + ADP + Phosphate + H+ | cytosol | - | ENW83352.1 | -
rxn08076_c0: N-Acetyl-D-glucosamine(anhydrous)N-Acetylmuramyl-tetrapeptide amidase | H2O + N-Acetyl-D-glucosamine(anhydrous)N-Acetylmuramyl-tetrapeptide <=> L-alanine-D-glutamate-meso-2,6-diaminoheptanedioate-D-alanine + N-Acetyl-D-glucosamine(anhydrous)N-Acetylmuramic acid | cytosol | - | ENW78861.1 | -
rxn08073_c0: N-Acetyl-D-glucosamine(anhydrous)N-Acetylmuramyl-tripeptide amidase | N-Acetyl-D-glucosamine(anhydrous)N-Acetylmuramyl-tripeptide + H2O <=> L-alanine-D-glutamate-meso-2,6-diaminoheptanedioate + N-Acetyl-D-glucosamine(anhydrous)N-Acetylmuramic acid | cytosol | - | ENW78861.1 | -
rxn08123_c0: anhydrous-N-Acetylmuramyl-tripeptide amidase | 1,6-anhydrous-N-Acetylmuramyl-tripeptide + H2O <=> L-alanine-D-glutamate-meso-2,6-diaminoheptanedioate + 1,6-anhydrous-N-Acetylmuramate | cytosol | - | ENW78861.1 | -
rxn08136_c0: 1,6-anhydrous-N-Acetylmuramate kinase | 1,6-anhydrous-N-Acetylmuramate + H2O + ATP => MurNAc 6-phosphate + ADP | cytosol | - | ENW83321.1 | -
rxn08792_c0: lactate oxidation | L-Lactate + Ubiquinone-8 => Pyruvate + Ubiquinol-8 | cytosol | 1.1.2.3 | ENW84868.1 | -
rxn10256_c0: isopentadecanoyl-Diacylglycerol kinase | 1,2-Diisopentadecanoyl-sn-glycerol + ATP <=> 1,2-diisopentadecanoyl-sn-glycerol 3-phosphate + ADP | cytosol | 2.7.1.107 | ENW84010.1 | -
rxn10223_c0: isopentadecanoyl-phosphatidate cytidylyltransferase | CTP + 1,2-diisopentadecanoyl-sn-glycerol 3-phosphate => PPi + H+ + CDP-1,2-diisopentadecanoylglycerol | cytosol | 2.7.7.41 | ENW82450.1 | -
rxn10314_c0: anteisopentadecanoyl-lipoteichoic acid synthesis (n=24), linked, N-acetylglucosamine substituted | Anteisopentadecanoyllipoteichoic acid (n=24), linked, unsubstituted + 24 UDP-N-acetylglucosamine <=> Anteisopentadecanoyllipoteichoic acid (n=24), linked, N-acetyl-D-glucosamine + 24 UDP | cytosol | 2.7.8.- | ENW78843.1 | -
rxn05435_c0: 8-methyl-trans-dec-2-enoyl-ACP:NAD+ oxidoreductase (A-specific) | 8-methyl-trans-dec-2-enoyl-ACP + NADH + H+ => 8-methyl-decanoyl-ACP + NAD | cytosol | 1.3.1.0 | ENW79185.1 | -
rxn08297_c0: diacylglycerol kinase (n-C16:0) | 1,2-Diacyl-sn-glycerol dihexadecanoyl + ATP => 1,2-dihexadecanoyl-sn-glycerol 3-phosphate + ADP | cytosol | 2.7.1.107 | ENW84010.1 | -
rxn08309_c0: CDP-diacylglycerol synthetase (n-C16:0) | CTP + 1,2-dihexadecanoyl-sn-glycerol 3-phosphate => PPi + H+ + CDP-1,2-dihexadecanoylglycerol | cytosol | 2.7.7.41 | ENW82450.1 | -
rxn05450_c0: 14-methyl-trans-pentadec-2-enoyl-ACP:NAD+ oxidoreductase (A-specific) | 14-methyl-trans-pentadec-2-enoyl-ACP + NADH + H+ => 14-methyl-pentadecanoyl-ACP + NAD | cytosol | 1.3.1.0 | ENW79185.1 | -
rxn05443_c0: 13-methyl-trans-tetra-dec-2-enoyl-ACP:NAD+ oxidoreductase (A-specific) | 13-methyl-trans-tetra-dec-2-enoyl-ACP + NADH + H+ => 13-methyl-tetra-decanoyl-ACP + NAD | cytosol | 1.3.1.0 | ENW79185.1 | -
rxn03406_c0: Undecaprenyl-diphospho-N-acetylmuramoyl-(N-acetylglucosamine)- | Undecaprenyl-diphospho-N-acetylmuramoyl-(N-acetylglucosamine)-L-alanyl-D-glutamyl-L-lysyl-D-alanyl-D-alanine + ATP + NH3 => Undecaprenyl-diphospho-N-acetylmuramoyl-(N-acetylglucosamine)-L-alanyl-D-glutaminyl-L-lysyl-D-alanyl-D-alanine + ADP + Phosphate + H+ | cytosol | 6.3.1.2 | ENW83872.1 | -
rxn05448_c0: 10-methyl-trans-undec-2-enoyl-ACP:NAD+ oxidoreductase (A-specific) | 10-methyl-trans-undec-2-enoyl-ACP + NADH + H+ => 10-methyl-undecanoyl-ACP + NAD | cytosol | 1.3.1.0 | ENW79185.1 | -
rxn05446_c0: 6-methyl-trans-hept-2-enoyl-ACP:NAD+ oxidoreductase (A-specific) | 6-methyl-trans-hept-2-enoyl-ACP + NADH + H+ => 6-methyl-heptanoyl-ACP + NAD | cytosol | 1.3.1.0 | ENW79185.1 | -
rxn05398_c0: 11-methyl-3-hydroxy-dodecanoyl-ACP hydro-lyase | 11-methyl-3-hydroxy-dodecanoyl-ACP <=> 11-methyl-trans-dodec-2-enoyl-ACP + H2O | cytosol | 4.2.1.0 | ENW82444.1 | -
rxn05442_c0: 11-methyl-trans-dodec-2-enoyl-ACP:NAD+ oxidoreductase (A-specific) | NADH + H+ + 11-methyl-trans-dodec-2-enoyl-ACP => 11-methyl-dodecanoyl-ACP + NAD | cytosol | 1.3.1.0 | ENW79185.1 | -
rxn09562_c0: guanylate kinase (GMP:dATP) | dATP + H+ + GMP <=> dADP + GDP | cytosol | - | ENW84779.1 | -
rxn13784_c0: RNA transcription | => RNA transcription | cytosol | - | (ENW79344.1 or ENW79343.1) and ENW83307.1 and ENW80452.1 and ENW80105.1 and ENW84901.1 and (ENW79344.1 or ENW79343.1) and ENW79300.1 and ENW78479.1 | -
rxn07976_c0: 3-hydroxyacyl-[acyl-carrier-protein] dehydratase (n-C12:1) | (R)-3-hydroxy-cis-dodec-5-enoyl-[acyl-carrier protein] <=> trans-3-cis-5-dodecenoyl-[acyl-carrier protein] + H2O | cytosol | 4.2.1.61 | ENW82444.1 | -
rxn05381_c0: 14-methyl-3-hydroxy-hexa-decanoyl-ACP hydro-lyase | 14-methyl-3-hydroxy-hexa-decanoyl-ACP <=> 14-methyl-trans-hexa-dec-2-enoyl-ACP + H2O | cytosol | 4.2.1.0 | ENW82444.1 | -
rxn05438_c0: 14-methyl-trans-hexa-dec-2-enoyl-ACP:NAD+ oxidoreductase (A-specific) | NADH + H+ + 14-methyl-trans-hexa-dec-2-enoyl-ACP => 14-methyl-hexa-decanoyl-ACP + NAD | cytosol | 1.3.1.0 | ENW79185.1 | -
rxn12643_c0: aminopeptidase | Ala-Leu + H2O => L-Leucine + L-Alanine | cytosol | 3.4.13.18 | ENW81579.1 or ENW80440.1 or ENW82313.1 or ENW79396.1 | -
rxn05406_c0: 15-methyl-3-hydroxy-hexa-decanoyl-ACP hydro-lyase | 15-methyl-3-hydroxy-hexa-decanoyl-ACP <=> H2O + 15-methyl-trans-hexa-dec-2-enoyl-ACP | cytosol | 4.2.1.0 | ENW82444.1 | -
rxn05444_c0: 15-methyl-trans-hexa-dec-2-enoyl-ACP:NAD+ oxidoreductase (A-specific) | 15-methyl-trans-hexa-dec-2-enoyl-ACP + NADH + H+ => 15-methyl-hexa-decanoyl-ACP + NAD | cytosol | 1.3.1.0 | ENW79185.1 | -
rxn05251_c0: FACOAL170(anteiso) | fa12 + ATP + CoA => fa12coa + PPi + AMP | cytosol | 6.2.1.3 | ENW79414.1 | -
rxn13782_c0: Protein biosynthesis | => Protein biosynthesis | cytosol | - | (ENW80317.1 and ENW83840.1 and ENW84212.1 and ENW84736.1 and ENW81618.1 and ENW83829.1 and ENW79346.1 and ENW84923.1 and ENW80117.1 and ENW84908.1 and ENW84910.1 and ENW80439.1 and ENW83028.1 and ENW84913.1 and ENW78537.1 and ENW78530.1 and ENW84904.1 and ENW80331.1 and ENW80286.1 and ENW84919.1 and ENW84161.1 and ENW78536.1 and ENW84922.1 and ENW84927.1 and ENW80175.1 and ENW80330.1 and ENW84926.1 and ENW80130.1 and ENW83322.1 and ENW85423.1 and ENW84916.1 and ENW80176.1 and ENW83308.1 and ENW81619.1 and ENW80083.1 and ENW84924.1 and ENW80174.1 and ENW84914.1 and ENW78885.1 and ENW84907.1 and ENW84767.1 and ENW84925.1 and ENW79677.1 and ENW79621.1 and ENW81634.1 and ENW84920.1 and ENW84231.1 and ENW81544.1 and ENW84917.1 and ENW84770.1 and ENW79347.1 and ENW84911.1 and ENW84735.1 and ENW84912.1 and ENW81617.1 and ENW84905.1 and ENW84125.1 and ENW78541.1 and ENW79271.1 and ENW84909.1 and ENW84900.1 and ENW84902.1 and ENW84686.1 and (ENW83055.1 or ENW79238.1) and ENW79620.1 and ENW84126.1 and ENW78540.1 and ENW84903.1 and ENW84921.1 and ENW80114.1 and ENW84918.1 and ENW80118.1 and ENW84915.1) or ENW78548.1 or ENW84148.1 or ENW79348.1 or ENW79345.1 or ENW83834.1 | -
rxn08442_c0: fatty-acid-CoA thioesterase (tetradecenoate) | Tetradecenoyl-CoA + H2O => CoA + 2 H+ + tetradecenoate | cytosol | - | ENW84936.1 | -
rxn09176_c0: polyphosphate kinase | ATP + Phosphate <=> ADP + PPi | cytosol | 2.7.4.1 | ENW83992.1 or ENW80023.1 | -
rxn10258_c0: isohexadecanoyl-Diacylglycerol kinase | 1,2-Diisohexadecanoyl-sn-glycerol + ATP => ADP + 1,2-diisohexadecanoyl-sn-glycerol 3-phosphate | cytosol | 2.7.1.107 | ENW84010.1 | -
rxn10225_c0: isohexadecanoyl-phosphatidate cytidylyltransferase | 1,2-diisohexadecanoyl-sn-glycerol 3-phosphate + CTP => PPi + H+ + CDP-1,2-diisohexadecanoylglycerol | cytosol | 2.7.7.41 | ENW82450.1 | -
rxn08847_c0: Lysophospholipase L2 (2-acylglycerophosphoglycerol, n-C14:1) | 2-Acyl-sn-glycero-3-phosphoglycerol tetradec-7-enoyl + H2O => H+ + Glycerophosphoglycerol + tetradecenoate | cytosol | 3.1.1.5 | ENW82152.1 or ENW82591.1 or ENW83868.1 or ENW81589.1 | -
rxn08299_c0: diacylglycerol kinase (n-C18:0) | 1,2-Diacyl-sn-glycerol dioctadecanoyl + ATP => ADP + 1,2-dioctadecanoyl-sn-glycerol 3-phosphate | cytosol | 2.7.1.107 | ENW84010.1 | -
rxn08311_c0: CDP-diacylglycerol synthetase (n-C18:0) | CTP + 1,2-dioctadecanoyl-sn-glycerol 3-phosphate => CDP-1,2-dioctadecanoylglycerol + PPi + H+ | cytosol | 2.7.7.41 | ENW82450.1 | -
rxn00066_c0: NADH:hydrogen-peroxide oxidoreductase | NADH + H2O2 + H+ => 2 H2O + NAD | cytosol | 1.11.1.1 | ENW81507.1 or ENW78469.1 or ENW78797.1 or ENW82568.1 or ENW82574.1 | -
rxn08470_c0: FMNH2-dependent monooxygenase (butanesulfonate) | butanesulfonate + O2 + FMNH2 => Butanal + H2O + FMN + H+ + Sulfite | cytosol | 1.14.14.5 | ENW78876.1 | -
rxn10253_c0: isoheptadecanoyl-Diacylglycerol kinase | 1,2-Diisoheptadecanoyl-sn-glycerol + ATP <=> 1,2-diisoheptadecanoyl-sn-glycerol 3-phosphate + ADP | cytosol | 2.7.1.107 | ENW84010.1 | -
rxn10220_c0: isoheptadecanoyl-phosphatidate cytidylyltransferase | CTP + 1,2-diisoheptadecanoyl-sn-glycerol 3-phosphate => PPi + H+ + CDP-1,2-diisoheptadecanoylglycerol | cytosol | 2.7.7.41 | ENW82450.1 | -
rxn07979_c0: 3-hydroxyacyl-[acyl-carrier-protein] dehydratase (n-C18:0) | R-3-Hydroxyoctadecanoyl-acyl-carrierprotein- <=> trans-octadec-2-enoyl-[acyl-carrier protein] + H2O | cytosol | 4.2.1.61 | ENW82444.1 | -
rxn08396_c0: enoyl-[acyl-carrier-protein] reductase (NADH) (n-C18:0) | NADH + H+ + trans-octadec-2-enoyl-[acyl-carrier protein] <=> NAD + Octadecanoyl-ACP | cytosol | 1.3.1.9 | ENW79185.1 | -
rxn09996_c0: teichuronic acid (n=45), unlinked, GalNAc-GlcA repeated | 45 UDP-N-acetyl-D-galactosamine + 45 UDPglucuronate <=> teichuronic acid (GlcA + GalNac, 45 repeating unit) + 45 UDP + 45 UMP | cytosol | - | ENW78845.1 | -
rxn05373_c0: 10-methyl-3-hydroxy-dodecanoyl-ACP hydro-lyase | 10-methyl-3-hydroxy-dodecanoyl-ACP <=> 10-methyl-trans-dodec-2-enoyl-ACP + H2O | cytosol | 4.2.1.0 | ENW82444.1 | -
rxn05436_c0: 10-methyl-trans-dodec-2-enoyl-ACP:NAD+ oxidoreductase (A-specific) | NADH + H+ + 10-methyl-trans-dodec-2-enoyl-ACP => 10-methyl-dodecanoyl-ACP + NAD | cytosol | 1.3.1.0 | ENW79185.1 | -
rxn05460_c0: 3-Oxooctodecanoyl-ACP:malonyl-[acyl-carrier-protein] C-acyltransferase (decarboxylating) | hexadecanoyl-acp + Malonyl-acyl-carrierprotein- => CO2 + ACP + 3-Oxooctodecanoyl-ACP | cytosol | 2.3.1.0 | ENW84128.1 | -
rxn05461_c0: 3-Hydroxyoctodecanoyl-ACP:NADP+ oxidoreductase | 3-Oxooctodecanoyl-ACP + NADPH + H+ <=> 3-Hydroxyoctodecanoyl-ACP + NADP | cytosol | 1.1.1.0 | ENW84159.1 | -
rxn05462_c0: trans-Octodec-2-enoyl-ACP hydro-lyase | 3-Hydroxyoctodecanoyl-ACP <=> trans-Octodec-2-enoyl-ACP + H2O | cytosol | 4.2.1.0 | ENW82444.1 | -
rxn10313_c0: isopentadecanoyl-lipoteichoic acid synthesis (n=24), linked, N-acetylglucosamine substituted | Isopentadecanoyllipoteichoic acid (n=24), linked, unsubstituted + 24 UDP-N-acetylglucosamine <=> Isopentadecanoyllipoteichoic acid (n=24), linked, N-acetyl-D-glucosamine + 24 UDP | cytosol | 2.7.8.- | ENW78843.1 | -
rxn03990_c0: nitric oxide, NAD(P)H2:oxygen oxidoreductase | 2 NO + NADH + 2 O2 => 2 Nitrate + NAD + H+ | cytosol | 1.14.12.17 | ENW84931.1 | -
rxn10257_c0: anteisopentadecanoyl-Diacylglycerol kinase | 1,2-Dianteisopentadecanoyl-sn-glycerol + ATP <=> ADP + 1,2-dianteisopentadecanoyl-sn-glycerol 3-phosphate | cytosol | 2.7.1.107 | ENW84010.1 | -
rxn10224_c0: anteisopentadecanoyl-phosphatidate cytidylyltransferase | 1,2-dianteisopentadecanoyl-sn-glycerol 3-phosphate + CTP => PPi + H+ + CDP-1,2-dianteisopentadecanoylglycerol | cytosol | 2.7.7.41 | ENW82450.1 | -
rxn05737_c0: FMN-dependent monooxygenase (taurine) | Taurine + O2 + FMNH2 => H2O + FMN + H+ + Sulfite + Aminoacetaldehyde | cytosol | 1.14.14.5 | ENW78876.1 | -
rxn05735_c0: aldehyde dehydrogenase (aminoacetaldehyde, NAD) | Aminoacetaldehyde + H2O + NAD => NADH + Glycine + 2 H+ | cytosol | - | ENW80157.1 or ENW79619.1 or ENW79962.1 or ENW79979.1 | -
rxn08840_c0: Lysophospholipase L2 (2-acylglycerophosphoethanolamine, n-C14:1) | 2-Acyl-sn-glycero-3-phosphoethanolamine tetradec-7-enoyl + H2O => H+ + Glycerophosphoethanolamine + tetradecenoate | cytosol | 3.1.1.5 | ENW82152.1 or ENW82591.1 or ENW83868.1 or ENW81589.1 | -
rxn05247_c0: FACOAL140(ISO) | fa1 + ATP + CoA => PPi + AMP + fa1coa | cytosol | 6.2.1.3 | ENW79414.1 | -
rxn08896_c0: murein D,D-endopeptidase (murein3px4p) (periplasm) | two disacharide linked murein units, tripeptide crosslinked tetrapeptide (A2pm->D-ala) (middle of chain) + H2O <=> two linked disacharide tetrapeptide and tripeptide murein units (uncrosslinked, middle of chain) | cytosol | - | ENW79387.1 | -
rxn08469_c0: FMNH2-dependent monooxygenase (ethanesulfonate) | O2 + FMNH2 + ethanesulfonate => H2O + FMN + H+ + Acetaldehyde + Sulfite | cytosol | - | ENW78876.1 | -
rxn03991_c0: nitric oxide, NADPH2:oxygen oxidoreductase | NADPH + 2 O2 + 2 NO => NADP + H+ + 2 Nitrate | cytosol | 1.14.12.17 | ENW84931.1 | -
rxn05441_c0: 9-methyl-trans-dec-2-enoyl-ACP:NAD+ oxidoreductase (A-specific) | 9-methyl-trans-dec-2-enoyl-ACP + NADH + H+ => 9-methyl-decanoyl-ACP + NAD | cytosol | 1.3.1.0 | ENW79185.1 | -
rxn05445_c0: 4-methyl-trans-pent-2-enoyl-ACP:NAD+ oxidoreductase (A-specific) | 4-methyl-trans-pent-2-enoyl-ACP + NADH + H+ => 4-methyl-pentanoyl-ACP + NAD | cytosol | 1.3.1.0 | ENW79185.1 | -
rxn05449_c0: 12-methyl-trans-tridec-2-enoyl-ACP:NAD+ oxidoreductase (A-specific) | 12-methyl-trans-tridec-2-enoyl-ACP + NADH + H+ => 12-methyl-tridecanoyl-ACP + NAD | cytosol | 1.3.1.0 | ENW79185.1 | -
rxn05252_c0: FACOAL170(ISO) | fa11 + ATP + CoA => PPi + AMP + fa11coa | cytosol | 6.2.1.3 | ENW79414.1 | -
rxn08808_c0: Lysophospholipase L1 (2-acylglycerophosphoethanolamine, n-C18:0) (periplasm) | H2O + H+ + L-2-Lysophosphatidylethanolamine => Glycerophosphoethanolamine + ocdca | cytosol | 3.1.1.5 | ENW82152.1 or ENW82591.1 or ENW83868.1 or ENW81589.1 | -
rxn00558_c0: D-glucose-6-phosphate aldose-ketose-isomerase | D-glucose-6-phosphate <=> D-fructose-6-phosphate | cytosol | 5.3.1.9 | ENW78838.1 | -
rxn05361_c0: 4-methyl-3-hydroxy-hexanoyl-ACP hydro-lyase | 4-methyl-3-hydroxy-hexanoyl-ACP <=> 4-methyl-trans-hex-2-enoyl-ACP + H2O | cytosol | 4.2.1.0 | ENW82444.1 | -
rxn05433_c0: 4-methyl-trans-hex-2-enoyl-ACP:NAD+ oxidoreductase (A-specific) | NADH + H+ + 4-methyl-trans-hex-2-enoyl-ACP => 4-methyl-hexanoyl-ACP + NAD | cytosol | 1.3.1.0 | ENW79185.1 | -
rxn10309_c0: stearoyl-lipoteichoic acid synthesis (n=24), linked, N-acetylglucosamine substituted | Stearoyllipoteichoic acid (n=24), linked, unsubstituted + 24 UDP-N-acetylglucosamine <=> Stearoyllipoteichoic acid (n=24), linked, N-acetyl-D-glucosamine + 24 UDP | cytosol | 2.7.8.- | ENW78843.1 | -
rxn05249_c0: FACOAL150(ISO) | fa3 + ATP + CoA => PPi + AMP + fa3coa | cytosol | 6.2.1.3 | ENW79414.1 | -
rxn01480_c0: 3-Hydroxy-2-methylpropanoate:NAD+ oxidoreductase | 3-Hydroxyisobutyrate + NAD <=> 3-Oxo-2-methylpropanoate + NADH + H+ | cytosol | 1.1.1.31 | ENW79323.1 or ENW80240.1 | -
rxn01241_c0: Dihydrolipoamide:NAD+ oxidoreductase | NAD + Dihydrolipoamide <=> NADH + H+ + Lipoamide | cytosol | 1.8.1.4 | ENW80089.1 | -
rxn10315_c0: isohexadecanoyl-lipoteichoic acid synthesis (n=24), linked, N-acetylglucosamine substituted | Isohexadecanoyllipoteichoic acid (n=24), linked, unsubstituted + 24 UDP-N-acetylglucosamine <=> Isohexadecanoyllipoteichoic acid (n=24), linked, N-acetyl-D-glucosamine + 24 UDP | cytosol | 2.7.8.- | ENW78843.1 | -
rxn08819_c0: Lysophospholipase L2 (2-acylglycerophosphotidate, n-C14:1) | 2-tetradec-7-enoyl-sn-glycerol 3-phosphate + H2O => 2 H+ + Glycerol-3-phosphate + tetradecenoate | cytosol | 3.1.1.5 | ENW82152.1 or ENW82591.1 or ENW83868.1 or ENW81589.1 | -
rxn08898_c0: murein D,D-endopeptidase (murein4px4px4p) (periplasm) | three disacharide linked murein units (tetrapeptide crosslinked tetrapeptide (A2pm->D-ala) & tetrapeptide corsslinked tetrapeptide (A2pm->D-ala)) (middle of chain) + H2O <=> three disacharide linked murein units (tetrapeptide crosslinked tetrapeptide (A2pm->D-ala), one uncrosslinked tetrapaptide) (middle of chain) | cytosol | - | ENW83045.1 or ENW83984.1 | -
rxn08897_c0: murein D,D-endopeptidase (murein5px4p) (periplasm) | two disacharide linked murein units, pentapeptide crosslinked tetrapeptide (A2pm->D-ala) (middle of chain) + H2O <=> two linked disacharide pentapeptide and tetrapeptide murein units (uncrosslinked, middle of chain) | cytosol | - | ENW79387.1 | -
rxn08893_c0: murein D,D-carboxypeptidase (murein5p4p) (periplasm) | two linked disacharide pentapeptide and tetrapeptide murein units (uncrosslinked, middle of chain) + H2O <=> D-Alanine + two linked disacharide tetrapeptide murein units (uncrosslinked, middle of chain) | cytosol | 3.4.16.4 | ENW83045.1 or ENW83984.1 | -
rxn08890_c0: murein D,D-carboxypeptidase (murein5px4p) (periplasm) | H2O + two disacharide linked murein units, pentapeptide crosslinked tetrapeptide (A2pm->D-ala) (middle of chain) <=> D-Alanine + two disacharide linked murein units, tetrapeptide corsslinked tetrapeptide (A2pm->D-ala) (middle of chain) | cytosol | 3.4.16.4 | ENW83045.1 or ENW83984.1 | -
rxn08895_c0: murein D,D-endopeptidase (murein4px4p) (periplasm) | two disacharide linked murein units, tetrapeptide corsslinked tetrapeptide (A2pm->D-ala) (middle of chain) + H2O <=> two linked disacharide tetrapeptide murein units (uncrosslinked, middle of chain) | cytosol | - | ENW83045.1 or ENW83984.1 or ENW79387.1 | -
rxn08294_c0: diacylglycerol kinase (n-C12:0) | 1,2-Diacyl-sn-glycerol didodecanoyl + ATP => ADP + 1,2-didodecanoyl-sn-glycerol 3-phosphate | cytosol | 2.7.1.107 | ENW84010.1 | -
rxn08306_c0: CDP-diacylglycerol synthetase (n-C12:0) | 1,2-didodecanoyl-sn-glycerol 3-phosphate + CTP => CDP-1,2-didodecanoylglycerol + PPi + H+ | cytosol | 2.7.7.41 | ENW82450.1 | -
rxn08467_c0: FMNH2-dependent monooxygenase | O2 + FMNH2 + Isethionate => H2O + FMN + H+ + Sulfite + Glycolaldehyde | cytosol | 1.14.14.5 | ENW78876.1 | -
rxn30685_c0: GLYCOLALD-DEHYDROG-RXN | NAD + Glycolaldehyde => NADH + Glycolate | cytosol | - | - | -
rxn08667_c0: Gp4G hydrolase | GppppG + H2O <=> 2 GDP | cytosol | - | ENW80326.1 | -
rxn05447_c0: 8-methyl-trans-non-2-enoyl-ACP:NAD+ oxidoreductase (A-specific) | 8-methyl-trans-non-2-enoyl-ACP + NADH + H+ => 8-methyl-nonanoyl-ACP + NAD | cytosol | 1.3.1.0 | ENW79185.1 | -
rxn03409_c0: Undecaprenyl-diphospho-N-acetylmuramoyl-(N-acetylglucosamine)- | ATP + NH3 + Undecaprenyl-diphospho-N-acetylmuramoyl--N-acetylglucosamine-L-ala-D-glu-meso-2-6-diaminopimeloyl-D-ala-D-ala => Undecaprenyl-diphospho-N-acetylmuramoyl-(N-acetylglucosamine)-L-alanyl-D-glutaminyl-meso-2,6-diaminopimeloyl-D-alanyl-D-alanine + ADP + Phosphate + H+ | cytosol | 6.3.1.2 | ENW83872.1 | -
rxn07977_c0: 3-hydroxyacyl-[acyl-carrier-protein] dehydratase (n-C14:1) | (R)-3-hydroxy-cis-myristol-7-eoyl-[acyl-carrier protein] <=> trans-3-cis-7-myristoleoyl-[acyl-carrier protein] + H2O | cytosol | 4.2.1.61 | ENW82444.1 | -
rxn10308_c0: myristoyl-lipoteichoic acid synthesis (n=24), linked, N-acetylglucosamine substituted | Myristoyllipoteichoic acid (n=24), linked, unsubstituted + 24 UDP-N-acetylglucosamine <=> Myristoyllipoteichoic acid (n=24), linked, N-acetyl-D-glucosamine + 24 UDP | cytosol | 2.7.8.- | ENW78843.1 | -
rxn06526_c0: protein-dithiol:NADP+ oxidoreductase | Protein dithiol + NADP <=> Protein disulfide + NADPH + H+ | cytosol | 1.8.1.8 | ENW84524.1 or ENW79993.1 | -
rxn00950_c0: Cystathionine L-homocysteine-lyase (deaminating) | Cystathionine + H2O => NH3 + Pyruvate + Homocysteine | cytosol | 4.4.1.8 | ENW84929.1 | -
rxn08131_c0: 4-amino-2-methyl-5-phosphomethylpyrimidine synthetase | H2O + NAD + AIR <=> NADH + 2 Formate + 4 H+ + 4-Amino-5-phosphomethyl-2-methylpyrimidine | cytosol | - | ENW79371.1 | -
rxn10255_c0: isotetradecanoyl-Diacylglycerol kinase | 1,2-Diisotetradecanoyl-sn-glycerol + ATP <=> ADP + 1,2-diisotetradecanoyl-sn-glycerol 3-phosphate | cytosol | 2.7.1.107 | ENW84010.1 | -
rxn10222_c0: isotetradecanoyl-phosphatidate cytidylyltransferase | 1,2-diisotetradecanoyl-sn-glycerol 3-phosphate + CTP => PPi + H+ + CDP-1,2-diisotetradecanoylglycerol | cytosol | 2.7.7.41 | ENW82450.1 | -
rxn10312_c0: isotetradecanoyl-lipoteichoic acid synthesis (n=24), linked, N-acetylglucosamine substituted | Isotetradecanoyllipoteichoic acid (n=24), linked, unsubstituted + 24 UDP-N-acetylglucosamine <=> Isotetradecanoyllipoteichoic acid (n=24), linked, N-acetyl-D-glucosamine + 24 UDP | cytosol | 2.7.8.- | ENW78843.1 | -
rxn00104_c0: polyphosphate kinase | ATP + PPi + H+ <=> ADP + Triphosphate | cytosol | 2.7.4.1 | ENW83992.1 or ENW80023.1 | -
rxn10052_c0: adenylate kinase (Inorganic triphosphate) | AMP + Triphosphate <=> ADP + PPi | cytosol | - | ENW83940.1 | -
rxn42230_c0 | Reduced-Flavoproteins + 2 Cbi(II) + 2 ATP <=> Oxidized-Flavoproteins + 3 H+ + 2 Triphosphate + 2 Adenosyl cobinamide | cytosol | 2.5.1.17 | ENW80269.1 | -
rxn09014_c0: Nucleoside triphosphate pyrophosphorylase (dttp) | H2O + TTP => PPi + 2 H+ + dTMP | cytosol | 3.6.1.- | ENW78520.1 | -
rxn08295_c0: diacylglycerol kinase (n-C14:0) | 1,2-Diacyl-sn-glycerol ditetradecanoyl + ATP => ADP + 1,2-ditetradecanoyl-sn-glycerol 3-phosphate | cytosol | 2.7.1.107 | ENW84010.1 | -
rxn11663_c0: 4-(phosphonooxy)threonine:NAD oxidoreductase | NAD + 4-(Phosphonooxy)-threonine => NADH + CO2 + 3-Amino-2-oxopropyl phosphate | cytosol | 1.1.1.262 | ENW80328.1 | -
rxn08298_c0: diacylglycerol kinase (n-C16:1) | 1,2-Diacyl-sn-glycerol dihexadec-9-enoyl + ATP => ADP + 1,2-dihexadec-9-enoyl-sn-glycerol 3-phosphate | cytosol | 2.7.1.107 | ENW84010.1 | -
rxn08310_c0: CDP-diacylglycerol synthetase (n-C16:1) | 1,2-dihexadec-9-enoyl-sn-glycerol 3-phosphate + CTP => PPi + H+ + CDP-1,2-dihexadec-9-enoylglycerol | cytosol | 2.7.7.41 | ENW82450.1 | -
rxn04132_c0: rxn04132 | H2O + 5-Hydroxyisourate => CO2 + H+ + (R)-Allantoin | cytosol | - | - | -
rxn04133_c0: rxn04133 | H2O + 5-Hydroxyisourate => CO2 + H+ + Allantoin | cytosol | - | - | -
rxn12008_c0: rxn12008 | all-trans-Heptaprenyl diphosphate + Isopentenyldiphosphate => PPi + H+ + Farnesylfarnesylgeraniol | cytosol | 2.5.1.- | - | -
rxn02898_c0: O-Succinylbenzoyl-CoA 1,4-dihydroxy-2-naphthoate-lyase | Succinylbenzoyl-CoA => CoA + 1-4-Dihydroxy-2-naphthoate | cytosol | 4.1.3.36 | - | -
rxn08708_c0: LPS heptose kinase I (LPS core synthesis) | heptosyl-heptosyl-kdo2-lipidA + ATP => phospho-heptosyl-heptosyl-kdo2-lipidA + ADP + 4 H+ | cytosol | - | - | -
rxn08712_c0: heptosyltransferase III (LPS core synthesis) | ADP-L-glycero-D-manno-heptose + phospho-heptosyl-heptosyl-kdo2-lipidA => ADP + heptosyl-phospho-heptosyl-heptosyl-kdo2-lipidA | cytosol | - | - | -
rxn08709_c0: LPS heptose kinase II (LPS core synthesis) | heptosyl-phospho-heptosyl-heptosyl-kdo2-lipidA + ATP => phospho-heptosyl-phospho-heptosyl-heptosyl-kdo2-lipidA + ADP + H+ | cytosol | - | - | -
rxn08954_c0: 3-deoxy-D-manno-octulosonic acid transferase III (LPS core biosynthesis) | CMP-KDO + phospho-heptosyl-phospho-heptosyl-heptosyl-kdo2-lipidA => CMP + H+ + kdo-phospho-heptosyl-phospho-heptosyl-heptosyl-kdo2-lipidA | cytosol | - | - | -
rxn09225_c0: rhamnosyltransferase I (LPS core biosynthesis) | dTDP-rhamnose + kdo-phospho-heptosyl-phospho-heptosyl-heptosyl-kdo2-lipidA + 4 H+ => inner core oligosaccharide lipid A + dTDP | cytosol | - | - | -
rxn08618_c0: glucosyltransferase I (LPS core synthesis) | UDP-glucose + inner core oligosaccharide lipid A => UDP + 4 H+ + glucosyl-inner core oligosaccharide lipid A | cytosol | - | - | -
rxn08583_c0: galactosyltransferase I (LPS core synthesis) | glucosyl-inner core oligosaccharide lipid A + UDP-glucose => galactosyl-glucosyl-inner core oligosaccharide lipid A + UDP | cytosol | - | - | -
rxn08619_c0: glucosyltransferase II (LPS core synthesis) | UDP-glucose + galactosyl-glucosyl-inner core oligosaccharide lipid A => UDP + glucosyl-galactosyl-glucosyl-inner core oligosaccharide lipid A | cytosol | - | - | -
rxn08620_c0: glucosyltransferase III (LPS core synthesis) | glucosyl-galactosyl-glucosyl-inner core oligosaccharide lipid A + UDP-glucose => UDP + glucosyl-glucosyl-galactosyl-glucosyl-inner core oligosaccharide lipid A | cytosol | - | - | -
rxn08713_c0: heptosyltransferase IV (LPS core synthesis) | glucosyl-glucosyl-galactosyl-glucosyl-inner core oligosaccharide lipid A + ADP-L-glycero-D-manno-heptose => ADP + core oligosaccharide lipid A | cytosol | - | - | -
rxn05740_c0: 1,4-alpha-glucan-branching enzyme | Phosphate + Glycogen => Glucose-1-phosphate + glycogen(n-1) | cytosol | - | - | -
rxn11279_c0: riboflavin synthase alpha chain | 5-Amino-6--5-phosphoribitylaminouracil + 4--1-D-Ribitylamino-5-aminouracil => Phosphate + 2 6-7-Dimethyl-8--1-D-ribityllumazine | cytosol | - | - | -
rxn12940_c0: 3-oxoacyl-[acyl-carrier-protein] reductase | NADPH + H+ + 3-oxooctanoyl-acp => 3-hydroxyoctanoyl-acp + NADP | cytosol | - | - | -
rxn12929_c0: 3-hydroxyacyl-[acyl-carrier-protein] dehydrase | 3-hydroxyoctanoyl-acp => H2O + (2E)-Octenoyl-[acp] | cytosol | - | - | -
rxn12939_c0: 3-oxoacyl-[acyl-carrier-protein] reductase | NADPH + H+ + 3-Oxohexanoyl-[acp] => 3-hydroxyhexanoyl-acp + NADP | cytosol | - | - | -
rxn12928_c0: 3-hydroxyacyl-[acyl-carrier-protein] dehydrase | 3-hydroxyhexanoyl-acp => H2O + (2E)-Hexenoyl-[acp] | cytosol | - | - | -
rxn12943_c0: 3-oxoacyl-[acyl-carrier-protein] reductase | NADPH + H+ + 3-oxotetradecanoyl-acp => 3-hydroxytetradecanoyl-acp + NADP | cytosol | - | - | -
rxn12934_c0: 3-hydroxyacyl-[acyl-carrier-protein] dehydrase | 3-hydroxytetradecanoyl-acp => H2O + (2E)-Tetradecenoyl-[acp] | cytosol | - | - | -
rxn12942_c0: 3-oxoacyl-[acyl-carrier-protein] reductase | NADPH + H+ + 3-oxododecanoyl-acp => NADP + 3-hydroxydodecanoyl-acp | cytosol | - | - | -
rxn12932_c0: 3-hydroxyacyl-[acyl-carrier-protein] dehydrase | 3-hydroxydodecanoyl-acp => H2O + (2E)-Dodecenoyl-[acp] | cytosol | - | - | -
rxn12941_c0: 3-oxoacyl-[acyl-carrier-protein] reductase | NADPH + H+ + 3-oxodecanoyl-acp => NADP + 3-hydroxydecanoyl-acp | cytosol | - | - | -
rxn12930_c0: 3-hydroxyacyl-[acyl-carrier-protein] dehydrase | 3-hydroxydecanoyl-acp => H2O + (2E)-Decenoyl-[acp] | cytosol | - | - | -
rxn47493_c0 | NH3 + phosphoribulosylformimino-AICAR-phosphate => H2O + H+ + D-erythro-imidazol-glycerol-phosphate + AICAR | cytosol | - | - | -
rxn06672_c0: biotin-carboxyl-carrier-protein:carbon-dioxide ligase (ADP-forming) | H2CO3 + Holo-[carboxylase] + ATP => Carboxybiotin-carboxyl-carrier protein + ADP + Phosphate + H+ | cytosol | 6.3.4.14 | (ENW82551.1 or ENW82147.1) and (ENW82551.1 or ENW82148.1) | -
rxn06673_c0: Acetyl-CoA:carbon-dioxide ligase (ADP-forming) | Acetyl-CoA + Carboxybiotin-carboxyl-carrier protein => Malonyl-CoA + Holo-[carboxylase] | cytosol | 6.4.1.2 | ENW78547.1 and ENW80259.1 | -
rxn05937_c0: Ferredoxin:NADP+ oxidoreductase | Reducedferredoxin + NADP + H+ <=> Oxidizedferredoxin + NADPH | cytosol | 1.18.1.2 | ENW82479.1 or ENW83381.1 | -
rxn14159_c0: Ferredoxin:NADP+ oxidoreductase | NADPH + 2 Oxidizedferredoxin => NADP + H+ + 2 Reducedferredoxin | cytosol | 1.18.1.2 | ENW82479.1 or ENW83381.1 | -